Folate Metabolism in an organism or community that the file does not name
Subsystem of SRR9275297.asm1 (Gibbons-Lab/2021_microbiome_course_data), a genome-scale metabolic model of an organism or community that the file does not name. It holds 13 reactions and 13 genes.
The model file names no subsystems; reactions are grouped by the subsystem or pathway that their identifiers have in BiGG, VMH, KEGG or MetaCyc, so a group may be only a fragment of its pathway.

- Folate + Nicotinamide adenine dinucleotide phosphate - reduced + H+ -> 7,8-Dihydrofolate + Nicotinamide adenine dinucleotide phosphate in the cytosol. Folate reductase (EC 1.5.1.3), encoded by k141_14_37. Rhea 31103, 31104; KEGG R02236; MetaNetX MNXR97400.
- ATP + Formate + 5,6,7,8-Tetrahydrofolate -> 10-Formyltetrahydrofolate + ADP + Phosphate in the cytosol. Formate-tetrahydrofolate ligase (EC 6.3.4.3), encoded by k141_31_254 or k141_59_11. Rhea 20221, 20222; KEGG R00943; MetaNetX MNXR99672.
- H2O + 5,10-Methenyltetrahydrofolate <-> 10-Formyltetrahydrofolate + H+ in the cytosol. Methenyltetrahydrofolate cyclohydrolase (EC 1.5.1.15, 3.5.4.9), encoded by k141_31_254 or k141_59_11. Rhea 23700, 23701; KEGG R01655; MetaNetX MNXR101748.
- Glycolaldehyde + H2O + Nicotinamide adenine dinucleotide -> Glycolate + 2 H+ + Nicotinamide adenine dinucleotide - reduced in the cytosol. Glycolaldehyde dehydrogenase (EC 1.2.1.21), encoded by k141_31_126. Rhea 20001, 20002; KEGG R01333; MetaNetX MNXR100060.
- Glycine + Nicotinamide adenine dinucleotide + 5,6,7,8-Tetrahydrofolate -> CO2 + 5,10-Methylenetetrahydrofolate + Nicotinamide adenine dinucleotide - reduced + Ammonium in the cytosol. Glycine Cleavage System (EC 1.4.4.2, 1.8.1.4, 2.1.2.10), encoded by k141_31_172 or (k141_20_8 and k141_31_172) or (k141_20_8 and k141_31_72). Rhea 27758, 27759; KEGG R01221; MetaNetX MNXR100330.
- 5,10-Methylenetetrahydrofolate + Nicotinamide adenine dinucleotide phosphate <-> 5,10-Methenyltetrahydrofolate + Nicotinamide adenine dinucleotide phosphate - reduced in the cytosol. Methylenetetrahydrofolate dehydrogenase (NADP) (EC 1.5.1.5), encoded by k141_31_254 or k141_59_11. Rhea 22812, 22813; KEGG R01220; MetaNetX MNXR101749.
- H2O + 5,10-Methenyltetrahydrofolate -> 10-Formyltetrahydrofolate + H+ in the cytosol. Methenyltetrahydrofolate cyclohydrolase (EC 1.5.1.15, 3.5.4.9), encoded by k141_31_254. Rhea 23700, 23701; KEGG R01655; MetaNetX MNXR101748.
- H2O + 5,10-Methenyltetrahydrofolate -> 5-Formyltetrahydrofolate + H+ in the cytosol. Tetrahydrofolate aminomethyltransferase (EC 2.1.2.10), encoded by k141_31_213. Rhea 34767, 34768; KEGG R02300; MetaNetX MNXR99614.
- 5-Formyltetrahydrofolate + ATP -> ADP + 5,10-Methenyltetrahydrofolate + Phosphate in the cytosol. 5 formethyltetrahydrofolate cyclo ligase (EC 6.3.3.2), encoded by k141_31_3. Rhea 10488, 10489; KEGG R02301; MetaNetX MNXR99668.
- 5,10-Methylenetetrahydrofolate + Nicotinamide adenine dinucleotide -> 5,10-Methenyltetrahydrofolate + Nicotinamide adenine dinucleotide - reduced in the cytosol. Methylenetetrahydrofolate dehydrogenase  NAD (EC 1.5.1.15), encoded by k141_31_254. Rhea 22892, 22893; KEGG R01218; MetaNetX MNXR101750.
- 2 H+ + 5,10-Methylenetetrahydrofolate + Nicotinamide adenine dinucleotide phosphate - reduced -> 5-Methyltetrahydrofolate + Nicotinamide adenine dinucleotide phosphate in the cytosol. 5 10 methylenetetrahydrofolatereductase  NADPH (EC 1.5.1.20), encoded by k141_2_19. Rhea 19817, 19818; KEGG R01224; MetaNetX MNXR101752.
- 2 Amino 4 hydroxy 6 hydroxymethyl 7 8 dihydropteridine + ATP -> 2 Amino 4 hydroxy 6 hydroxymethyl 7 8 dihydropteridine diphosphate + AMP + H+ in the cytosol. 2-amino-4-hydroxy-6-hydroxymethyldihydropteridine diphosphokinase, encoded by k141_14_55 or k141_14_56 or k141_14_57. MetaNetX MNXR138523.
- 2 Amino 4 hydroxy 6 hydroxymethyl 7 8 dihydropteridine diphosphate + 4-Aminobenzoate -> Dihydropteroate + Diphosphate in the cytosol. Dihydropteroate synthase (EC 2.5.1.15), encoded by k141_14_56. MetaNetX MNXR143108.

Genes: k141_14_56, k141_14_37, k141_31_3, k141_31_254, k141_59_11, k141_31_126, k141_31_172, k141_20_8, k141_31_72, k141_14_55, k141_14_57, k141_2_19, k141_31_213